Bile acid metabolism in Shigella sonnei Ss046
Subsystem of AGORA2 Shigella sonnei Ss046, a genome-scale metabolic model of Shigella sonnei Ss046, version 2.01. It holds 3 reactions and 1 gene.

- Cholate + NAD+ <=> 3alpha,12alpha-Dihydroxy-7-oxo-5beta-cholanate + H+ + NADH in the cytosol. 7-alpha-hydroxysteroid dehydrogenase, encoded by 300269.12.peg.1838.
- Cholate [periplasm] + NAD+ [cytosol] <=> 3alpha,12alpha-Dihydroxy-7-oxo-5beta-cholanate [periplasm] + H+ [cytosol] + NADH [cytosol]. 7-alpha hydroxysteroid dehydrogenase, NAD+ dependent, cholate specific, periplasmatic, no gene assigned.
- chenodeoxycholate [periplasm] + NAD+ [cytosol] <=> 7-Dehydrochenodeoxycholate [periplasm] + H+ [cytosol] + NADH [cytosol]. 7-alpha hydroxysteroid dehydrogenase, NAD+ dependent, chenodeoxycholate specific, periplasmatic, no gene assigned.